Cardiolipin Biosynthesis CL(11:0/12:0/i-21:0/24:0) (PW185162)

Organism: Homo sapiens
Category: Metabolic

Summary
Cardiolipin (CL) is an important component of the inner mitochondrial membrane where it constitutes about 20% of the total lipid composition. It is essential for the optimal function of numerous enzymes that are involved in mitochondrial energy metabolism (Wikipedia). Cardiolipin biosynthesis occurs mainly in the mitochondria, but there also exists an alternative synthesis route for CDP-diacylglycerol that takes place in the endoplasmic reticulum. This second route may supplement this pathway. All membrane-localized enzymes are coloured dark green in the image. First, dihydroxyacetone phosphate (or glycerone phosphate) from glycolysis is used by the cytosolic enzyme glycerol-3-phosphate dehydrogenase [NAD(+)] to synthesize sn-glycerol 3-phosphate. Second, the mitochondrial outer membrane enzyme glycerol-3-phosphate acyltransferase esterifies an acyl-group to the sn-1 position of sn-glycerol 3-phosphate to form 1-acyl-sn-glycerol 3-phosphate (lysophosphatidic acid or LPA). Third, the enzyme 1-acyl-sn-glycerol-3-phosphate acyltransferase converts LPA into phosphatidic acid (PA or 1,2-diacyl-sn-glycerol 3-phosphate) by esterifying an acyl-group to the sn-2 position of the glycerol backbone. PA is then transferred to the inner mitochondrial membrane to continue cardiolipin synthesis. Fourth, magnesium-dependent phosphatidate cytidylyltransferase catalyzes the conversion of PA into CDP-diacylglycerol. Fifth, CDP-diacylglycerol--glycerol-3-phosphate 3-phosphatidyltransferase synthesizes phosphatidylglycerophosphate (PGP). Sixth, phosphatidylglycerophosphatase and protein-tyrosine phosphatase dephosphorylates PGP to form phosphatidylglycerol (PG). Last, cardiolipin synthase catalyzes the synthesis of cardiolipin by transferring a phosphatidyl group from a second CDP-diacylglycerol to PG. It requires a divalent metal cation cofactor.

References
PMID 16678169, PMID 21173190, PMID 22409430, PMID 18238778